Phenylalanine metabolism in Enterococcus faecium E1007
Subsystem of AGORA2 Enterococcus faecium E1007, a genome-scale metabolic model of Enterococcus faecium E1007, version 2.01. It holds 11 reactions and 12 genes.

reaction | equation | compartment | EC | gene rule | PMID
DDPA: 3-deoxy-D-arabino-heptulosonate 7-phosphate synthetase | D-Erythrose 4-phosphate + Water + Phosphoenolpyruvate => 2-Dehydro-3-deoxy-D-arabino-heptonate 7-phosphate + hydrogenphosphate | cytosol | 4.1.2.15 | OGO_RS08790 and unknown genes | -
DHQS: 3-dehydroquinate synthase | 2-Dehydro-3-deoxy-D-arabino-heptonate 7-phosphate => 3-Dehydroquinate + hydrogenphosphate | cytosol | 4.2.3.4 | OGO_RS08785 | -
DHQTi: 3-dehydroquinate dehydratase, irreversible | 3-Dehydroquinate => 3-Dehydroshikimate + Water | cytosol | 4.2.1.10 | OGO_RS09570 | -
SHK3Dr: shikimate dehydrogenase | 3-Dehydroshikimate + proton + Nicotinamide adenine dinucleotide phosphate - reduced <=> Nicotinamide adenine dinucleotide phosphate + Shikimate | cytosol | 1.1.1.25 | OGO_RS07820 | -
SHKK: shikimate kinase | ATP + Shikimate => ADP + proton + Shikimate 5-phosphate | cytosol | 2.7.1.71 | 1138888.3.1097_1.peg | -
PSCVT: 3-phosphoshikimate 1-carboxyvinyltransferase | Phosphoenolpyruvate + Shikimate 5-phosphate <=> 5-O-(1-Carboxyvinyl)-3-phosphoshikimate + hydrogenphosphate | cytosol | 2.5.1.19 | 1138888.3.1098_6.peg | -
CHORS: chorismate synthase | 5-O-(1-Carboxyvinyl)-3-phosphoshikimate => chorismate + hydrogenphosphate | cytosol | 4.2.3.5 | 1138888.3.1100_9.peg | -
CHORM: chorismate mutase | chorismate => Prephenate | cytosol | 5.4.99.5 | 1138888.3.2107_10.peg | -
LARGNAT: L-arogenate:2-oxoglutarate aminotransferase | L-Arogenate + Oxaloacetate <=> L-aspartate + Prephenate | cytosol | 2.6.1.57 | 1138888.3.1393_21.peg or 1138888.3.1542_21.peg or 1138888.3.1754_21.peg | -
PPNDH: prephenate dehydratase | proton + Prephenate => Carbon dioxide + Water + keto-phenylpyruvate | cytosol | 4.2.1.51 | 1138888.3.1096_13.peg | -
PHETA1: Phenylalanine Transaminase | 2-Oxoglutarate + L-phenylalanine <=> L-glutamate + keto-phenylpyruvate | cytosol | 2.6.1.1, 2.6.1.42, 2.6.1.5, 2.6.1.57, 2.6.1.58, 2.6.1.9 | 1138888.3.1393_21.peg or 1138888.3.1542_21.peg or 1138888.3.1754_21.peg | -